Valine, leucine and isoleucine degradation in Halomonas
Subsystem of HalomonasmodelV3 (EnuhBlaise/Halomonas-elongata-Genome-Scale-Model), a genome-scale metabolic model of Halomonas. It holds 7 reactions and 5 genes.
The model file names no subsystems; reactions are grouped by the subsystem or pathway that their identifiers have in BiGG, VMH, KEGG or MetaCyc, so a group may be only a fragment of its pathway.

reaction | equation | compartment | EC | gene rule | PMID
3-hydroxyacyl-CoA dehydratase (3-hydroxyisobutyryl-CoA) (mitochondria) | H2O + 2-Methylprop-2-enoyl-CoA => (S)-3-Hydroxyisobutyryl-CoA | cytosol | 4.2.1.17 | - | -
2 Methylprop 2 enoyl CoA  2 Methylbut 2 enoyl CoA | H2O + Trans-2-Methylbut-2-enoyl-CoA <=> (S)-3-Hydroxy-2-methylbutyryl-CoA | cytosol | 4.2.1.17 | fig_2745_489_peg_1058 | -
3 hydroxyacyl CoA dehydrogenase  2 Methylacetoacetyl CoA | NAD+ + (S)-3-Hydroxy-2-methylbutyryl-CoA <=> H+ + NADH + 2-Methyl-3-acetoacetyl-CoA | cytosol | 1.1.1.35 | - | -
2-Methylacetyl-CoA thiolase | CoA + 2-Methyl-3-acetoacetyl-CoA => Acetyl-CoA + Propanoyl-CoA | cytosol | 2.3.1.9 | fig_2745_489_peg_985 | -
2-oxoisovalerate dehydrogenase (acylating; 4-methyl-2-oxopentaoate) | 4-Methyl-2-oxopentanoate + CoA + NAD+ => CO2 + NADH + Isovaleryl-CoA | cytosol | 1.2.1.25 | fig_2745_489_peg_1669 or fig_2745_489_peg_3322 or (fig_2745_489_peg_1358 and fig_2745_489_peg_1669) | -
2-oxoisovalerate dehydrogenase (acylating; 3-methyl-2-oxobutanoate) | 3-Methyl-2-oxobutanoate + CoA + NAD+ => CO2 + NADH + Isobutyryl-CoA | cytosol | 1.2.1.25 | fig_2745_489_peg_1669 or fig_2745_489_peg_3322 or (fig_2745_489_peg_1358 and fig_2745_489_peg_1669) | -
2-oxoisovalerate dehydrogenase (acylating; 3-methyl-2-oxopentanoate) | (S)-3-Methyl-2-oxopentanoate + CoA + NAD+ => CO2 + NADH + 2-Methylbutanoyl-CoA | cytosol | 1.2.1.25 | fig_2745_489_peg_1669 or fig_2745_489_peg_3322 or (fig_2745_489_peg_1358 and fig_2745_489_peg_1669) | -